purine nucleobases degradation I (anaerobic) in an organism or community that the file does not name
Subsystem of filtered-Reactions.tbl (DriesClose/Validation-PaRMMoSaHN), a genome-scale metabolic model of an organism or community that the file does not name. It holds 3 reactions and 4 genes.

- ATP + Acetate <=> ADP + Acetylphosphate in the cytosol. ATP:acetate phosphotransferase (EC 2.7.2.1), encoded by EGBHEG_19490.
- H2O + 5-10-Methenyltetrahydrofolate <=> H+ + 10-Formyltetrahydrofolate in the cytosol. 5,10-Methenyltetrahydrofolate 5-hydrolase(decyclizing) (EC 3.5.4.9), encoded by EGBHEG_22050.
- H2O + H+ + Guanine => NH3 + XAN in the cytosol. Guanine aminohydrolase (EC 3.5.4.3), encoded by EGBHEG_01140 or EGBHEG_25045.

Genes: EGBHEG_19490, EGBHEG_22050, EGBHEG_01140, EGBHEG_25045